Organism: Drosophila melanogaster
Category: Metabolic

Description
A triglyceride (TG, triacylglycerol, TAG, or triacylglyceride) is an ester derived from glycerol and three fatty acids. Triglycerides are the main constituents of body fat in humans and other animals, as well as vegetable fat (Wikipedia). De novo biosynthesis of triglycerides is also known as the phosphatidic acid pathway. All membrane-localized enzymes are coloured dark green in the image. First, dihydroxyacetone phosphate (or glycerone phosphate) from glycolysis is used by the cytoplasmic enzyme glycerol-3-phosphate dehydrogenase [NAD(+)] to synthesize sn-glycerol 3-phosphate. Second, the mitochondrial outer membrane enzyme glycerol-3-phosphate acyltransferase esterifies an acyl-group to the sn-1 position of sn-glycerol 3-phosphate to form 1-acyl-sn-glycerol 3-phosphate (lysophosphatidic acid or LPA). The next three steps are localized to the endoplasmic reticulum membrane. The enzyme 1-acyl-sn-glycerol-3-phosphate acyltransferase converts LPA into phosphatidic acid (1,2-diacyl-sn-glycerol 3-phosphate) by esterifying an acyl-group to the sn-2 position of the glycerol backbone. Next, phosphatidate phosphatase catalyzes the conversion of phosphatidic acid into diacylglycerol. Last, the enzyme diacylglycerol O-acyltransferase synthesizes triacylglycerol from diacylglycerol and a fatty acyl-CoA.

Proteins
Putative phosphatidate phosphatase (wun, Q9V576); BcDNA.GH07066 (mino, Q9Y137); O-acyltransferase (CG8112, Q8MYW9); 1-acyl-sn-glycerol-3-phosphate acyltransferase (Agpat1, Q9VYJ4); Glycerol-3-phosphate dehydrogenase [NAD(+)], cytoplasmic (Gpdh, Q9VML0)

Metabolites
Coenzyme A; DG(16:1(9Z)/18:1(11Z)/0:0); Dihydroxyacetone phosphate; Docosanoyl-CoA; Glycerol 3-phosphate; Hydrogen Ion; LPA(16:1(9Z)/0:0); NAD; NADH; PA(16:1(9Z)/18:1(11Z)); Palmitoleyl-CoA; Phosphate; TG(16:1(9Z)/18:1(11Z)/22:0); Water; cis-Vaccenoyl-CoA

Reactions and transport
1. NADH + Dihydroxyacetone phosphate + Hydrogen Ion => NAD + Glycerol 3-phosphate; enzyme: Glycerol-3-phosphate dehydrogenase [NAD(+)], cytoplasmic (Gpdh)
2. Palmitoleyl-CoA + Glycerol 3-phosphate => Coenzyme A + LPA(16:1(9Z)/0:0); enzyme: BcDNA.GH07066 (mino)
3. Transport: LPA(16:1(9Z)/0:0) [Mitochondrial Outer Membrane] => LPA(16:1(9Z)/0:0) [Endoplasmic Reticulum Membrane]
4. LPA(16:1(9Z)/0:0) + cis-Vaccenoyl-CoA => Coenzyme A + PA(16:1(9Z)/18:1(11Z)); enzyme: 1-acyl-sn-glycerol-3-phosphate acyltransferase (Agpat1)
5. PA(16:1(9Z)/18:1(11Z)) + Water => DG(16:1(9Z)/18:1(11Z)/0:0) + Phosphate; enzyme: Phosphatidate phosphatase (wun)
6. DG(16:1(9Z)/18:1(11Z)/0:0) + Docosanoyl-CoA => Coenzyme A + TG(16:1(9Z)/18:1(11Z)/22:0); enzyme: O-acyltransferase (CG8112)

Linked pathways
Glycolysis via Dihydroxyacetone phosphate

Pathway: De Novo Triacylglycerol Biosynthesis TG(16:1(9Z)/18:1(11Z)/22:0) (SMP0096026, PW097049)